Pathway: Fatty acid biosynthesis - Phocaeicola dorei HS1_L_3_B_079
KEGG pathway bdh00061
Organism: Phocaeicola dorei HS1_L_3_B_079 (Prokaryotes > Bacteria > Bacteroidota > Phocaeicola)
Genes are placed on KEGG's reference pathway by orthology. The organism may not use every step.
Class: Metabolism > Lipid metabolism

[Fatty acid biosynthesis, elongation (module M00083, complete in this genome)]
1. Acetyl-[acyl-carrier protein] + Malonyl-[acyl-carrier protein] => Acetoacetyl-[acp]. Acetyl-[acyl-carrier protein] + Malonyl-[acyl-carrier protein] <=> Acetoacetyl-[acp] + CO2 + Acyl-carrier protein (R04355, EC 2.3.1.179, 2.3.1.41). Catalysed by 3-oxoacyl-[acyl-carrier-protein] synthase I: GV66_06740, GV66_06750, GV66_06780; 3-oxoacyl-[acyl-carrier-protein] synthase II: GV66_06580.
2. Acetoacetyl-[acp] <=> (3R)-3-Hydroxybutanoyl-[acyl-carrier protein]. (3R)-3-Hydroxybutanoyl-[acyl-carrier protein] + NADP+ <=> Acetoacetyl-[acp] + NADPH + H+ (R04533, EC 1.1.1.100). Catalysed by 3-oxoacyl-[acyl-carrier protein] reductase: GV66_02200, GV66_06785, GV66_17380, GV66_21510.
3. (3R)-3-Hydroxybutanoyl-[acyl-carrier protein] <=> But-2-enoyl-[acyl-carrier protein]. (3R)-3-Hydroxybutanoyl-[acyl-carrier protein] <=> But-2-enoyl-[acyl-carrier protein] + H2O (R04428, EC 4.2.1.59). Catalysed by 3-hydroxyacyl-[acyl-carrier-protein] dehydratase: GV66_06710; UDP-3-O-[3-hydroxymyristoyl] N-acetylglucosamine deacetylase / 3-hydroxyacyl-[acyl-carrier-protein] dehydratase: GV66_00550.
4. But-2-enoyl-[acyl-carrier protein] <=> Butyryl-[acp]. Butyryl-[acp] + NAD+ <=> But-2-enoyl-[acyl-carrier protein] + NADH + H+ (R04429, EC 1.3.1.9). Catalysed by enoyl-[acyl-carrier protein] reductase I: GV66_10215; enoyl-[acyl-carrier protein] reductase II: GV66_15255. Alternatively: Butyryl-[acp] + NADP+ <=> But-2-enoyl-[acyl-carrier protein] + NADPH + H+ (R04430, EC 1.3.1.10). Catalysed by enoyl-[acyl-carrier protein] reductase I: GV66_10215.
5. Butyryl-[acp] + Malonyl-[acyl-carrier protein] => 3-Oxohexanoyl-[acp]. Butyryl-[acp] + Malonyl-[acyl-carrier protein] <=> 3-Oxohexanoyl-[acp] + CO2 + Acyl-carrier protein (R04952, EC 2.3.1.179, 2.3.1.41). Catalysed by 3-oxoacyl-[acyl-carrier-protein] synthase I: GV66_06740, GV66_06750, GV66_06780; 3-oxoacyl-[acyl-carrier-protein] synthase II: GV66_06580.
6. 3-Oxohexanoyl-[acp] <=> (3R)-3-Hydroxyhexanoyl-[acyl-carrier protein]. (3R)-3-Hydroxyhexanoyl-[acyl-carrier protein] + NADP+ <=> 3-Oxohexanoyl-[acp] + NADPH + H+ (R04953, EC 1.1.1.100). Catalysed by 3-oxoacyl-[acyl-carrier protein] reductase: GV66_02200, GV66_06785, GV66_17380, GV66_21510.
7. (3R)-3-Hydroxyhexanoyl-[acyl-carrier protein] <=> trans-Hex-2-enoyl-[acp]. (3R)-3-Hydroxyhexanoyl-[acyl-carrier protein] <=> trans-Hex-2-enoyl-[acp] + H2O (R04954, EC 4.2.1.59). Catalysed by 3-hydroxyacyl-[acyl-carrier-protein] dehydratase: GV66_06710; UDP-3-O-[3-hydroxymyristoyl] N-acetylglucosamine deacetylase / 3-hydroxyacyl-[acyl-carrier-protein] dehydratase: GV66_00550.
8. trans-Hex-2-enoyl-[acp] <=> Hexanoyl-[acp]. Hexanoyl-[acp] + NAD+ <=> trans-Hex-2-enoyl-[acp] + NADH + H+ (R04955, EC 1.3.1.9). Catalysed by enoyl-[acyl-carrier protein] reductase I: GV66_10215; enoyl-[acyl-carrier protein] reductase II: GV66_15255. Alternatively: Hexanoyl-[acp] + NADP+ <=> trans-Hex-2-enoyl-[acp] + NADPH + H+ (R04956, EC 1.3.1.10). Catalysed by enoyl-[acyl-carrier protein] reductase I: GV66_10215.
9. Hexanoyl-[acp] + Malonyl-[acyl-carrier protein] => 3-Oxooctanoyl-[acp]. Hexanoyl-[acp] + Malonyl-[acyl-carrier protein] <=> 3-Oxooctanoyl-[acp] + CO2 + Acyl-carrier protein (R04957, EC 2.3.1.179, 2.3.1.41). Catalysed by 3-oxoacyl-[acyl-carrier-protein] synthase I: GV66_06740, GV66_06750, GV66_06780; 3-oxoacyl-[acyl-carrier-protein] synthase II: GV66_06580.
10. 3-Oxooctanoyl-[acp] <=> (3R)-3-Hydroxyoctanoyl-[acyl-carrier protein]. (3R)-3-Hydroxyoctanoyl-[acyl-carrier protein] + NADP+ <=> 3-Oxooctanoyl-[acp] + NADPH + H+ (R04536, EC 1.1.1.100). Catalysed by 3-oxoacyl-[acyl-carrier protein] reductase: GV66_02200, GV66_06785, GV66_17380, GV66_21510.
11. (3R)-3-Hydroxyoctanoyl-[acyl-carrier protein] <=> trans-Oct-2-enoyl-[acp]. (3R)-3-Hydroxyoctanoyl-[acyl-carrier protein] <=> trans-Oct-2-enoyl-[acp] + H2O (R04537, EC 4.2.1.59). Catalysed by 3-hydroxyacyl-[acyl-carrier-protein] dehydratase: GV66_06710; UDP-3-O-[3-hydroxymyristoyl] N-acetylglucosamine deacetylase / 3-hydroxyacyl-[acyl-carrier-protein] dehydratase: GV66_00550.
12. trans-Oct-2-enoyl-[acp] <=> Octanoyl-[acp]. Octanoyl-[acp] + NAD+ <=> trans-Oct-2-enoyl-[acp] + NADH + H+ (R04958, EC 1.3.1.9). Catalysed by enoyl-[acyl-carrier protein] reductase I: GV66_10215; enoyl-[acyl-carrier protein] reductase II: GV66_15255. Alternatively: Octanoyl-[acp] + NADP+ <=> trans-Oct-2-enoyl-[acp] + NADPH + H+ (R04959, EC 1.3.1.10). Catalysed by enoyl-[acyl-carrier protein] reductase I: GV66_10215.
13. Octanoyl-[acp] + Malonyl-[acyl-carrier protein] => 3-Oxodecanoyl-[acp]. Octanoyl-[acp] + Malonyl-[acyl-carrier protein] <=> 3-Oxodecanoyl-[acp] + CO2 + Acyl-carrier protein (R04960, EC 2.3.1.179, 2.3.1.41). Catalysed by 3-oxoacyl-[acyl-carrier-protein] synthase I: GV66_06740, GV66_06750, GV66_06780; 3-oxoacyl-[acyl-carrier-protein] synthase II: GV66_06580.
14. 3-Oxodecanoyl-[acp] <=> (3R)-3-Hydroxydecanoyl-[acyl-carrier protein]. (3R)-3-Hydroxydecanoyl-[acyl-carrier protein] + NADP+ <=> 3-Oxodecanoyl-[acp] + NADPH (R04534, EC 1.1.1.100). Catalysed by 3-oxoacyl-[acyl-carrier protein] reductase: GV66_02200, GV66_06785, GV66_17380, GV66_21510.
15. (3R)-3-Hydroxydecanoyl-[acyl-carrier protein] <=> trans-Dec-2-enoyl-[acp]. (3R)-3-Hydroxydecanoyl-[acyl-carrier protein] <=> trans-Dec-2-enoyl-[acp] + H2O (R04535, EC 4.2.1.59). Catalysed by 3-hydroxyacyl-[acyl-carrier-protein] dehydratase: GV66_06710; UDP-3-O-[3-hydroxymyristoyl] N-acetylglucosamine deacetylase / 3-hydroxyacyl-[acyl-carrier-protein] dehydratase: GV66_00550.
16. trans-Dec-2-enoyl-[acp] <=> Decanoyl-[acp]. Decanoyl-[acp] + NAD+ <=> trans-Dec-2-enoyl-[acp] + NADH + H+ (R04961, EC 1.3.1.9). Catalysed by enoyl-[acyl-carrier protein] reductase I: GV66_10215; enoyl-[acyl-carrier protein] reductase II: GV66_15255. Alternatively: Decanoyl-[acp] + NADP+ <=> trans-Dec-2-enoyl-[acp] + NADPH + H+ (R04962, EC 1.3.1.10). Catalysed by enoyl-[acyl-carrier protein] reductase I: GV66_10215.
17. Decanoyl-[acp] + Malonyl-[acyl-carrier protein] => 3-Oxododecanoyl-[acp]. Decanoyl-[acp] + Malonyl-[acyl-carrier protein] <=> 3-Oxododecanoyl-[acp] + CO2 + Acyl-carrier protein (R04963, EC 2.3.1.179, 2.3.1.41). Catalysed by 3-oxoacyl-[acyl-carrier-protein] synthase I: GV66_06740, GV66_06750, GV66_06780; 3-oxoacyl-[acyl-carrier-protein] synthase II: GV66_06580.
18. 3-Oxododecanoyl-[acp] <=> (3R)-3-Hydroxydodecanoyl-[acyl-carrier protein]. (3R)-3-Hydroxydodecanoyl-[acyl-carrier protein] + NADP+ <=> 3-Oxododecanoyl-[acp] + NADPH + H+ (R04964, EC 1.1.1.100). Catalysed by 3-oxoacyl-[acyl-carrier protein] reductase: GV66_02200, GV66_06785, GV66_17380, GV66_21510.
19. (3R)-3-Hydroxydodecanoyl-[acyl-carrier protein] <=> trans-Dodec-2-enoyl-[acp]. (3R)-3-Hydroxydodecanoyl-[acyl-carrier protein] <=> trans-Dodec-2-enoyl-[acp] + H2O (R04965, EC 4.2.1.59). Catalysed by 3-hydroxyacyl-[acyl-carrier-protein] dehydratase: GV66_06710; UDP-3-O-[3-hydroxymyristoyl] N-acetylglucosamine deacetylase / 3-hydroxyacyl-[acyl-carrier-protein] dehydratase: GV66_00550.
20. trans-Dodec-2-enoyl-[acp] <=> Dodecanoyl-[acyl-carrier protein]. Dodecanoyl-[acyl-carrier protein] + NAD+ <=> trans-Dodec-2-enoyl-[acp] + NADH + H+ (R04724, EC 1.3.1.9). Catalysed by enoyl-[acyl-carrier protein] reductase I: GV66_10215; enoyl-[acyl-carrier protein] reductase II: GV66_15255. Alternatively: Dodecanoyl-[acyl-carrier protein] + NADP+ <=> trans-Dodec-2-enoyl-[acp] + NADPH + H+ (R04725, EC 1.3.1.10). Catalysed by enoyl-[acyl-carrier protein] reductase I: GV66_10215.
21. Dodecanoyl-[acyl-carrier protein] + Malonyl-[acyl-carrier protein] => 3-Oxotetradecanoyl-[acp]. Dodecanoyl-[acyl-carrier protein] + Malonyl-[acyl-carrier protein] <=> 3-Oxotetradecanoyl-[acp] + CO2 + Acyl-carrier protein (R04726, EC 2.3.1.179, 2.3.1.41). Catalysed by 3-oxoacyl-[acyl-carrier-protein] synthase I: GV66_06740, GV66_06750, GV66_06780; 3-oxoacyl-[acyl-carrier-protein] synthase II: GV66_06580.
22. 3-Oxotetradecanoyl-[acp] <=> (3R)-3-Hydroxytetradecanoyl-[acyl-carrier protein]. (3R)-3-Hydroxytetradecanoyl-[acyl-carrier protein] + NADP+ <=> 3-Oxotetradecanoyl-[acp] + NADPH + H+ (R04566, EC 1.1.1.100). Catalysed by 3-oxoacyl-[acyl-carrier protein] reductase: GV66_02200, GV66_06785, GV66_17380, GV66_21510.
23. (3R)-3-Hydroxytetradecanoyl-[acyl-carrier protein] <=> trans-Tetradec-2-enoyl-[acp]. (3R)-3-Hydroxytetradecanoyl-[acyl-carrier protein] <=> trans-Tetradec-2-enoyl-[acp] + H2O (R04568, EC 4.2.1.59). Catalysed by 3-hydroxyacyl-[acyl-carrier-protein] dehydratase: GV66_06710; UDP-3-O-[3-hydroxymyristoyl] N-acetylglucosamine deacetylase / 3-hydroxyacyl-[acyl-carrier-protein] dehydratase: GV66_00550.
24. trans-Tetradec-2-enoyl-[acp] <=> Tetradecanoyl-[acp]. Tetradecanoyl-[acp] + NAD+ <=> trans-Tetradec-2-enoyl-[acp] + NADH + H+ (R04966, EC 1.3.1.9). Catalysed by enoyl-[acyl-carrier protein] reductase I: GV66_10215; enoyl-[acyl-carrier protein] reductase II: GV66_15255. Alternatively: Tetradecanoyl-[acp] + NADP+ <=> trans-Tetradec-2-enoyl-[acp] + NADPH + H+ (R04967, EC 1.3.1.10). Catalysed by enoyl-[acyl-carrier protein] reductase I: GV66_10215.
25. Tetradecanoyl-[acp] + Malonyl-[acyl-carrier protein] => 3-Oxohexadecanoyl-[acp]. Tetradecanoyl-[acp] + Malonyl-[acyl-carrier protein] <=> 3-Oxohexadecanoyl-[acp] + CO2 + Acyl-carrier protein (R04968, EC 2.3.1.179, 2.3.1.41). Catalysed by 3-oxoacyl-[acyl-carrier-protein] synthase I: GV66_06740, GV66_06750, GV66_06780; 3-oxoacyl-[acyl-carrier-protein] synthase II: GV66_06580.
26. 3-Oxohexadecanoyl-[acp] <=> (3R)-3-Hydroxypalmitoyl-[acyl-carrier protein]. (3R)-3-Hydroxypalmitoyl-[acyl-carrier protein] + NADP+ <=> 3-Oxohexadecanoyl-[acp] + NADPH + H+ (R04543, EC 1.1.1.100). Catalysed by 3-oxoacyl-[acyl-carrier protein] reductase: GV66_02200, GV66_06785, GV66_17380, GV66_21510.
27. (3R)-3-Hydroxypalmitoyl-[acyl-carrier protein] <=> trans-Hexadec-2-enoyl-[acp]. (3R)-3-Hydroxypalmitoyl-[acyl-carrier protein] <=> trans-Hexadec-2-enoyl-[acp] + H2O (R04544, EC 4.2.1.59). Catalysed by 3-hydroxyacyl-[acyl-carrier-protein] dehydratase: GV66_06710; UDP-3-O-[3-hydroxymyristoyl] N-acetylglucosamine deacetylase / 3-hydroxyacyl-[acyl-carrier-protein] dehydratase: GV66_00550.
28. trans-Hexadec-2-enoyl-[acp] <=> Hexadecanoyl-[acp]. Hexadecanoyl-[acp] + NAD+ <=> trans-Hexadec-2-enoyl-[acp] + NADH + H+ (R04969, EC 1.3.1.9). Catalysed by enoyl-[acyl-carrier protein] reductase I: GV66_10215; enoyl-[acyl-carrier protein] reductase II: GV66_15255. Alternatively: Hexadecanoyl-[acp] + NADP+ <=> trans-Hexadec-2-enoyl-[acp] + NADPH + H+ (R04970, EC 1.3.1.10). Catalysed by enoyl-[acyl-carrier protein] reductase I: GV66_10215.

[Fatty acid biosynthesis, initiation (module M00082, partly present)]
1. Acetyl-CoA <=> Malonyl-CoA. ATP + Acetyl-CoA + HCO3- <=> ADP + Orthophosphate + Malonyl-CoA (R00742, EC 6.4.1.2). Catalysed by acetyl-CoA carboxylase, biotin carboxylase subunit: GV66_07790, GV66_16975.
2. Malonyl-CoA => Malonyl-[acyl-carrier protein]. Malonyl-CoA + Acyl-carrier protein <=> CoA + Malonyl-[acyl-carrier protein] (R01626, EC 2.3.1.39). Catalysed by [acyl-carrier-protein] S-malonyltransferase: GV66_21225.
3. From the substrate of step 1: Acetyl-CoA => Acetyl-[acyl-carrier protein]. Reaction R01624. No gene is listed for this step.
4. Acetyl-[acyl-carrier protein] + Malonyl-[acyl-carrier protein] => Acetoacetyl-[acp]. Reaction R04355 (GV66_06740, GV66_06750, GV66_06780, GV66_06580), as in step 1 of module M00083.
Alternative to steps 3-4: Acetyl-CoA + Malonyl-[acyl-carrier protein] => Acetoacetyl-[acp]. Acetyl-CoA + Malonyl-[acyl-carrier protein] <=> Acetoacetyl-[acp] + CoA + CO2 (R10707, EC 2.3.1.180). Catalysed by 3-oxoacyl-[acyl-carrier-protein] synthase III: GV66_02450.

[Further reactions]
Hexadecanoic acid => Palmitoyl-CoA. ATP + Hexadecanoic acid + CoA <=> AMP + Palmitoyl-CoA + Diphosphate (R01280, EC 6.2.1.3). Catalysed by long-chain-fatty-acid---CoA ligase: GV66_00045, GV66_07965, GV66_16075, GV66_20620.
Acyl-[acyl-carrier protein] + Malonyl-[acyl-carrier protein] => 3-Oxoacyl-[acyl-carrier protein]. Acyl-[acyl-carrier protein] + Malonyl-[acyl-carrier protein] <=> 3-Oxoacyl-[acyl-carrier protein] + CO2 + Acyl-carrier protein (R02768, EC 2.3.1.179, 2.3.1.41). Catalysed by 3-oxoacyl-[acyl-carrier-protein] synthase I: GV66_06740, GV66_06750, GV66_06780; 3-oxoacyl-[acyl-carrier-protein] synthase II: GV66_06580.
3-Oxoacyl-[acyl-carrier protein] <=> (3R)-3-Hydroxyacyl-[acyl-carrier protein]. (3R)-3-Hydroxyacyl-[acyl-carrier protein] + NADP+ <=> 3-Oxoacyl-[acyl-carrier protein] + NADPH + H+ (R02767, EC 1.1.1.100). Catalysed by 3-oxoacyl-[acyl-carrier protein] reductase: GV66_02200, GV66_06785, GV66_17380, GV66_21510.
(3R)-3-Hydroxyacyl-[acyl-carrier protein] <=> trans-2,3-Dehydroacyl-[acyl-carrier protein]. (3R)-3-Hydroxyacyl-[acyl-carrier protein] <=> trans-2,3-Dehydroacyl-[acyl-carrier protein] + H2O (R10208, EC 4.2.1.59). Catalysed by 3-hydroxyacyl-[acyl-carrier-protein] dehydratase: GV66_06710; UDP-3-O-[3-hydroxymyristoyl] N-acetylglucosamine deacetylase / 3-hydroxyacyl-[acyl-carrier-protein] dehydratase: GV66_00550.
trans-2,3-Dehydroacyl-[acyl-carrier protein] <=> Acyl-[acyl-carrier protein]. Acyl-[acyl-carrier protein] + NAD+ <=> trans-2,3-Dehydroacyl-[acyl-carrier protein] + NADH + H+ (R01403, EC 1.3.1.9). Catalysed by enoyl-[acyl-carrier protein] reductase I: GV66_10215; enoyl-[acyl-carrier protein] reductase II: GV66_15255.
trans-2,3-Dehydroacyl-[acyl-carrier protein] <=> Acyl-[acyl-carrier protein]. Acyl-[acyl-carrier protein] + NADP+ <=> trans-2,3-Dehydroacyl-[acyl-carrier protein] + NADPH + H+ (R01404, EC 1.3.1.10). Catalysed by enoyl-[acyl-carrier protein] reductase I: GV66_10215.
Hexadecanoyl-[acp] + Malonyl-[acyl-carrier protein] => 3-Oxostearoyl-[acp]. Hexadecanoyl-[acp] + Malonyl-[acyl-carrier protein] <=> 3-Oxostearoyl-[acp] + Acyl-carrier protein + CO2 (R07762, EC 2.3.1.179, 2.3.1.41). Catalysed by 3-oxoacyl-[acyl-carrier-protein] synthase I: GV66_06740, GV66_06750, GV66_06780; 3-oxoacyl-[acyl-carrier-protein] synthase II: GV66_06580.
3-Oxostearoyl-[acp] <=> (3R)-3-Hydroxyoctadecanoyl-[acyl-carrier protein]. 3-Oxostearoyl-[acp] + NADPH + H+ <=> (3R)-3-Hydroxyoctadecanoyl-[acyl-carrier protein] + NADP+ (R07763, EC 1.1.1.100). Catalysed by 3-oxoacyl-[acyl-carrier protein] reductase: GV66_02200, GV66_06785, GV66_17380, GV66_21510.
(3R)-3-Hydroxyoctadecanoyl-[acyl-carrier protein] <=> (2E)-Octadecenoyl-[acp]. (3R)-3-Hydroxyoctadecanoyl-[acyl-carrier protein] <=> (2E)-Octadecenoyl-[acp] + H2O (R07764, EC 2.3.1.-, 4.2.1.-). Catalysed by 3-hydroxyacyl-[acyl-carrier-protein] dehydratase: GV66_06710.
(2E)-Octadecenoyl-[acp] <=> Octadecanoyl-[acyl-carrier protein]. (2E)-Octadecenoyl-[acp] + NADH + H+ <=> Octadecanoyl-[acyl-carrier protein] + NAD+ (R07765, EC 1.3.1.9). Catalysed by enoyl-[acyl-carrier protein] reductase I: GV66_10215; enoyl-[acyl-carrier protein] reductase II: GV66_15255.
Long-chain fatty acid => Long-chain acyl-CoA. ATP + Long-chain fatty acid + CoA <=> AMP + Diphosphate + Long-chain acyl-CoA (R00390, EC 6.2.1.3). Catalysed by long-chain-fatty-acid---CoA ligase: GV66_00045, GV66_07965, GV66_16075, GV66_20620.

[Other genes on the map]
GV66_06575: acyl carrier protein [K02078]
GV66_06745: acyl carrier protein [K02078]
GV66_06775: acyl carrier protein [K02078]
GV66_17370: acyl carrier protein [K02078]
GV66_21520: acyl carrier protein [K02078]

[Modules complete in this genome]
beta-Oxidation, acyl-CoA synthesis (M00086)
Fatty acid biosynthesis, elongation (M00083)
